# Cardiolipin Biosynthesis CL(18:2(9Z,12Z)/20:5(5Z,8Z,11Z,14Z,17Z)/16:0/18:4(6Z,9Z,12Z,15Z)) (SMP0218319)

Organism: Homo sapiens
Category: Metabolite Pathway / Metabolic

## Summary
Cardiolipin (CL) is an important component of the inner mitochondrial membrane where it constitutes about 20% of the total lipid composition. It is essential for the optimal function of numerous enzymes that are involved in mitochondrial energy metabolism (Wikipedia). Cardiolipin biosynthesis occurs mainly in the mitochondria, but there also exists an alternative synthesis route for CDP-diacylglycerol that takes place in the endoplasmic reticulum. This second route may supplement this pathway. All membrane-localized enzymes are coloured dark green in the image. First, dihydroxyacetone phosphate (or glycerone phosphate) from glycolysis is used by the cytosolic enzyme glycerol-3-phosphate dehydrogenase [NAD(+)] to synthesize sn-glycerol 3-phosphate. Second, the mitochondrial outer membrane enzyme glycerol-3-phosphate acyltransferase esterifies an acyl-group to the sn-1 position of sn-glycerol 3-phosphate to form 1-acyl-sn-glycerol 3-phosphate (lysophosphatidic acid or LPA). Third, the enzyme 1-acyl-sn-glycerol-3-phosphate acyltransferase converts LPA into phosphatidic acid (PA or 1,2-diacyl-sn-glycerol 3-phosphate) by esterifying an acyl-group to the sn-2 position of the glycerol backbone. PA is then transferred to the inner mitochondrial membrane to continue cardiolipin synthesis. Fourth, magnesium-dependent phosphatidate cytidylyltransferase catalyzes the conversion of PA into CDP-diacylglycerol. Fifth, CDP-diacylglycerol--glycerol-3-phosphate 3-phosphatidyltransferase synthesizes phosphatidylglycerophosphate (PGP). Sixth, phosphatidylglycerophosphatase and protein-tyrosine phosphatase dephosphorylates PGP to form phosphatidylglycerol (PG). Last, cardiolipin synthase catalyzes the synthesis of cardiolipin by transferring a phosphatidyl group from a second CDP-diacylglycerol to PG. It requires a divalent metal cation cofactor.

## References
PMID 16678169, PMID 21173190, PMID 22409430, PMID 18238778, PMID 24549054, PMID 7772607, PMID 14702039, PMID 17974005